AGORA2 Escherichia coli DEC15E: Cell wall biosynthesis
Organism: Escherichia coli DEC15E
39 reactions and 37 genes.

1. R07384
   CMP + 2 H+ + Plasmenylethanolamine ⇌ 1-Alkenyl-2-acylglycerol + CDP-ethanolamine(1-)  (cytosol)
   Genes: BD72_RS22850 or WP_000964131.1

2. Ethanolamine ammonia-lyase, EC 4.3.1.7
   Ethanolamine → Acetaldehyde + Ammonium  (cytosol)
   Genes: (BD72_RS10195 or WP_000769961.1) or (WP_000372367.1 or BD72_RS10200) or (WP_000423729.1 or BD72_RS17175)

3. Ethanolamine phosphorylase, EC 4.99.1.-
   Ethanolamine + phosphate → (2-Aminoethyl)phosphonate + Hydrogen peroxide  (cytosol)
   Genes: BD72_RS05635

4. glucosamine-1-phosphate N-acetyltransferase, EC 2.3.1.157
   Acetyl-CoA + D-Glucosamine 1-phosphate → N-Acetyl-D-glucosamine 1-phosphate + CoA + H+  (cytosol)
   Genes: 868210.3.4527_5_4.peg

5. glutamine synthetase (uaaAgld), EC 6.3.1.2
   ATP + Ammonium + Undecaprenyl-diphospho-N-acetylmuramoyl-(N-acetylglucosamine)-L-alanyl-D-glutamyl-L-lysyl-D-alanyl-D-alanine → ADP + H+ + phosphate + Undecaprenyl-diphospho-N-acetylmuramoyl-(N-acetylglucosamine)-L-alanyl-D-glutaminyl-L-lysyl-D-alanyl-D-alanine  (cytosol)
   Genes: BD72_RS02810

6. 3-hydroxybutyryl-CoA dehydrogenase, EC 1.1.1.157
   3-hydroxyadipyl-CoA + NAD+ → 2 H+ + NADH + 3-Oxoadipyl-CoA  (cytosol)

7. Hexadecanoyl(palmitoyl)-glycerol-3-phosphate O-acyltransferase
   Glycerol 3-phosphate + fa6coa,Iso-C16:0 CoA Isohexadecanoyl-CoA ⇌ 1-hexadecanoyl-sn-glycerol 3-phosphate + CoA  (cytosol)
   Genes: (BD72_RS01635 or WP_001272796.1) or (BD72_RS17380 and BD72_RS07100)

8. phosphoglucosamine mutase, EC 5.4.2.10
   D-Glucosamine 1-phosphate ⇌ D-Glucosamine 6-phosphate  (cytosol)
   Genes: 868210.3.3860_3.peg

9. Stearoyl-glycerol-3-phosphate O-acyltransferase
   Glycerol 3-phosphate + Stearoyl-CoA (n-C18:0CoA) → 1-octadecanoyl-sn-glycerol 3-phosphate + CoA  (cytosol)
   Genes: (WP_001272796.1 or BD72_RS01635) or (BD72_RS07100 and BD72_RS17380)

10. Tetradecanoyl-CoA(myristoyl)-glycerol-3-phosphate O-acyltransferase
   Glycerol 3-phosphate + Tetradecanoyl-CoA (n-C14:0CoA) ⇌ 1-tetradecanoyl-sn-glycerol 3-phosphate + CoA  (cytosol)
   Genes: (WP_001272796.1 or BD72_RS01635) or (BD72_RS17380 and BD72_RS07100)

11. dTDP-4-amino-4,6-dideoxy-D-glucose transaminase, EC 2.6.1.59
   dTDP-4-dehydro-6-deoxy-alpha-D-glucose(2-) + L-glutamate → 2-Oxoglutarate + dTDP-4-amino-4,6-dideoxy-D-galactose  (cytosol)
   Genes: BD72_RS03215

12. dTDP-4-amino-4,6-dideoxy-D-glucose acetyltransferase, EC 2.3.1.210
   Acetyl-CoA + dTDP-4-amino-4,6-dideoxy-D-galactose → CoA + dTDP-4-acetamido-4,6-dideoxy-D-galactose + H+  (cytosol)
   Genes: BD72_RS03220

13. DTDP-4-Dehydrorhamnose 3, 5-Epimerase, EC 5.1.3.13
   dTDP-4-dehydro-6-deoxy-alpha-D-glucose(2-) → dTDP-4-dehydro-6-deoxy-L-mannose(2-)  (cytosol)

14. myristoyl-lipoteichoic acid synthesis (n=24), linked, N-acetylglucosamine substituted, EC 2.7.8.-
   Myristoyllipoteichoic acid (n=24), linked, unsubstituted + 24 UDP-N-acetyl-alpha-D-glucosamine(2-) ⇌ 24 H+ + Myristoyllipoteichoic acid (n=24), linked, N-acetyl-D-glucosamine + 24 UDP  (cytosol)
   Genes: BD72_RS03250

15. palmitoyl-lipoteichoic acid synthesis (n=24), linked, N-acetylglucosamine substituted, EC 2.7.8.-
   Palmitoyllipoteichoic acid (n=24), linked, unsubstituted + 24 UDP-N-acetyl-alpha-D-glucosamine(2-) ⇌ 24 H+ + Palmitoyllipoteichoic acid (n=24), linked, N-acetyl-D-glucosamine + 24 UDP  (cytosol)
   Genes: BD72_RS03250

16. stearoyl-lipoteichoic acid synthesis (n=24), linked, N-acetylglucosamine substituted, EC 2.7.8.-
   Stearoyllipoteichoic acid (n=24), linked, unsubstituted + 24 UDP-N-acetyl-alpha-D-glucosamine(2-) ⇌ 24 H+ + Stearoyllipoteichoic acid (n=24), linked, N-acetyl-D-glucosamine + 24 UDP  (cytosol)
   Genes: BD72_RS03250

17. anteisopentadecanoyl-lipoteichoic acid synthesis (n=24), linked, N-acetylglucosamine substituted, EC 2.7.8.-
   Anteisopentadecanoyllipoteichoic acid (n=24), linked, unsubstituted + 24 UDP-N-acetyl-alpha-D-glucosamine(2-) ⇌ Anteisopentadecanoyllipoteichoic acid (n=24), linked, N-acetyl-D-glucosamine + 24 H+ + 24 UDP  (cytosol)
   Genes: BD72_RS03250

18. anteisoheptadecanoyl-lipoteichoic acid synthesis (n=24), linked, N-acetylglucosamine substituted, EC 2.7.8.-
   Anteisoheptadecanoyllipoteichoic acid (n=24), linked, unsubstituted + 24 UDP-N-acetyl-alpha-D-glucosamine(2-) ⇌ Anteisoheptadecanoyllipoteichoic acid (n=24), linked, N-acetyl-D-glucosamine + 24 H+ + 24 UDP  (cytosol)
   Genes: BD72_RS03250

19. isotetradecanoyl-lipoteichoic acid synthesis (n=24), linked, N-acetylglucosamine substituted, EC 2.7.8.-
   Isotetradecanoyllipoteichoic acid (n=24), linked, unsubstituted + 24 UDP-N-acetyl-alpha-D-glucosamine(2-) ⇌ 24 H+ + Isotetradecanoyllipoteichoic acid (n=24), linked, N-acetyl-D-glucosamine + 24 UDP  (cytosol)
   Genes: BD72_RS03250

20. isopentadecanoyl-lipoteichoic acid synthesis (n=24), linked, N-acetylglucosamine substituted, EC 2.7.8.-
   Isopentadecanoyllipoteichoic acid (n=24), linked, unsubstituted + 24 UDP-N-acetyl-alpha-D-glucosamine(2-) ⇌ 24 H+ + Isopentadecanoyllipoteichoic acid (n=24), linked, N-acetyl-D-glucosamine + 24 UDP  (cytosol)
   Genes: BD72_RS03250

21. isohexadecanoyl-lipoteichoic acid synthesis (n=24), linked, N-acetylglucosamine substituted, EC 2.7.8.-
   Isohexadecanoyllipoteichoic acid (n=24), linked, unsubstituted + 24 UDP-N-acetyl-alpha-D-glucosamine(2-) ⇌ 24 H+ + Isohexadecanoyllipoteichoic acid (n=24), linked, N-acetyl-D-glucosamine + 24 UDP  (cytosol)
   Genes: BD72_RS03250

22. isoheptadecanoyl-lipoteichoic acid synthesis (n=24), linked, N-acetylglucosamine substituted, EC 2.7.8.-
   Isoheptadecanoyllipoteichoic acid (n=24), linked, unsubstituted + 24 UDP-N-acetyl-alpha-D-glucosamine(2-) ⇌ 24 H+ + Isoheptadecanoyllipoteichoic acid (n=24), linked, N-acetyl-D-glucosamine + 24 UDP  (cytosol)
   Genes: BD72_RS03250

23. UDP-N-acetylenolpyruvoylglucosamine reductase, EC 1.1.1.158
   H+ + NADPH + UDP-N-acetyl-3-O-(1-carboxyvinyl)-D-glucosamine → NADP+ + UDP-N-acetylmuramate  (cytosol)
   Genes: BD72_RS02035 or WP_001016695.1

24. UDP-N-acetylmuramoyl-L-alanine synthetase, EC 6.3.2.8
   L-alanine + ATP + UDP-N-acetylmuramate → ADP + H+ + phosphate + UDP-N-acetylmuramoyl-L-alanine  (cytosol)
   Genes: BD72_RS22830 or (WP_000919231.1 or WP_000044868.1)

25. UDP-N-acetylmuramoyl-L-alanyl-D-glutamate synthetase, EC 6.3.2.9
   ATP + D-Glutamate + UDP-N-acetylmuramoyl-L-alanine → ADP + H+ + phosphate + UDP-N-acetylmuramoyl-L-alanyl-D-glutamate  (cytosol)
   Genes: BD72_RS22845

26. UDP-N-acetylmuramoyl-L-alanyl-D-glutamate:L-lysine ligase
   ATP + L-lysine + UDP-N-acetylmuramoyl-L-alanyl-D-glutamate ⇌ ADP + H+ + phosphate + UDP-N-acetylmuramoyl-L-alanyl-alpha-D-glutamyl-L-lysine  (cytosol)
   Genes: WP_000192748.1 or BD72_RS07980

27. UDP-N-acetylmuramoyl-L-alanyl-D-glutamyl-meso-2,6-diaminopimelate synthetase, EC 6.3.2.13
   meso-2,6-Diaminoheptanedioate + ATP + UDP-N-acetylmuramoyl-L-alanyl-D-glutamate → ADP + H+ + phosphate + UDP-N-acetylmuramoyl-L-alanyl-D-gamma-glutamyl-meso-2,6-diaminopimelate  (cytosol)
   Genes: BD72_RS22860

28. UDP-N-acetylmuramoyl-L-alanyl-D-glutamyl-meso-2,6-diaminopimeloyl-D-alanyl-D-alanine synthetase, EC 6.3.2.15
   D-Alanyl-D-alanine + ATP + UDP-N-acetylmuramoyl-L-alanyl-D-gamma-glutamyl-meso-2,6-diaminopimelate → ADP + H+ + phosphate + UDP-N-acetylmuramoyl-L-alanyl-D-glutamyl-meso-2,6-diaminopimeloyl-D-alanyl-D-alanine  (cytosol)

29. phospho-N-acetylmuramoyl-pentapeptide-transferase (meso-2,6-diaminopimelate), EC 2.7.8.13
   Undecaprenyl phosphate + UDP-N-acetylmuramoyl-L-alanyl-D-glutamyl-meso-2,6-diaminopimeloyl-D-alanyl-D-alanine → Undecaprenyl-diphospho-N-acetylmuramoyl-L-alanyl-D-glutamyl-meso-2,6-diaminopimeloyl-D-alanyl-D-alanine + UMP  (cytosol)
   Genes: WP_000964131.1 or BD72_RS22850

30. UDP-N-acetylglucosamine-N-acetylmuramyl-(pentapeptide)pyrophosphoryl-undecaprenol N-acetylglucosamine transferase, EC 2.4.1.227
   UDP-N-acetyl-alpha-D-glucosamine(2-) + Undecaprenyl-diphospho-N-acetylmuramoyl-L-alanyl-D-glutamyl-meso-2,6-diaminopimeloyl-D-alanyl-D-alanine → H+ + Undecaprenyl-diphospho-N-acetylmuramoyl-(N-acetylglucosamine)-L-ala-D-glu-meso-2,6-diaminopimeloyl-D-ala-D-ala + UDP  (cytosol)
   Genes: BD72_RS22835 or WP_000016559.1

31. glutamine synthetase (uaagmda), EC 6.3.1.2
   ATP + Ammonium + Undecaprenyl-diphospho-N-acetylmuramoyl-(N-acetylglucosamine)-L-ala-D-glu-meso-2,6-diaminopimeloyl-D-ala-D-ala → ADP + H+ + phosphate + Undecaprenyl-diphospho-N-acetylmuramoyl-(N-acetylglucosamine)-L-alanyl-D-glutaminyl-meso-2,6-diaminopimeloyl-D-alanyl-D-alanine  (cytosol)
   Genes: BD72_RS02810

32. Peptidoglycan subunit synthesis
   Peptidoglycan polymer (n-1 subunits) + H+ + Undecaprenyl-diphospho-N-acetylmuramoyl-(N-acetylglucosamine)-L-ala-D-glu-meso-2,6-diaminopimeloyl-D-ala-D-ala → Peptidoglycan polymer (n subunits) + CO2 + Undecaprenyl diphosphate  (cytosol)
   Genes: BD72_RS05505 or BD72_RS22555

33. undecaprenyl-diphosphatase, EC 3.6.1.27
   H2O + Undecaprenyl diphosphate → H+ + phosphate + Undecaprenyl phosphate  (cytosol)
   Genes: WP_001305111.1 or WP_001440570.1 or BD72_RS07110

34. UDP-N-acetylglucosamine:undecaprenylphosphate N-acetylglucosamine -1-phosphate transferase, EC 2.7.8.33
   UDP-N-acetyl-alpha-D-glucosamine(2-) + Undecaprenyl phosphate → UMP + Undecaprenyl diphospho N-acetyl-glucosamine  (cytosol)
   Genes: BD72_RS03250

35. phospho-N-acetylmuramoyl-pentapeptide-transferase (gamma-glutamate), EC 2.7.8.13
   UDP-N-acetylmuramoyl-L-alanyl-gamma-D-glutamyl-L-lysyl-D-alanyl-D-alanine + Undecaprenyl phosphate → Undecaprenyl-diphospho-N-acetylmuramoyl-L-alanyl-gamma-D-glutamyl-L-lysyl-D-alanyl-D-alanine + UMP  (cytosol)
   Genes: BD72_RS22850 or WP_000964131.1

36. UDP-N-acetylglucosamine-N-acetylmuramyl-(pentapeptide)pyrophosphoryl-undecaprenol N-acetylglucosamine transferase, EC 2.4.1.227
   Undecaprenyl-diphospho-N-acetylmuramoyl-L-alanyl-gamma-D-glutamyl-L-lysyl-D-alanyl-D-alanine + UDP-N-acetyl-alpha-D-glucosamine(2-) → H+ + Undecaprenyl-diphospho-N-acetylmuramoyl-(N-acetylglucosamine)-L-alanyl-gamma-D-glutamyl-L-lysyl-D-alanyl-D-alanine + UDP  (cytosol)
   Genes: BD72_RS22835 or WP_000016559.1

37. glutamine synthetase (uaaGgla), EC 6.3.1.2
   ATP + Ammonium + Undecaprenyl-diphospho-N-acetylmuramoyl-(N-acetylglucosamine)-L-alanyl-gamma-D-glutamyl-L-lysyl-D-alanyl-D-alanine → ADP + H+ + phosphate + Undecaprenyl-diphospho-N-acetylmuramoyl-(N-acetylglucosamine)-L-alanyl-D-isoglutaminyl-L-lysyl-D-alanyl-D-alanine  (cytosol)
   Genes: BD72_RS02810

38. Undecaprenyl diphosphate synthase, EC 2.5.1.31
   Farnesyl diphosphate + 8 Isopentenyl diphosphate → 8 Diphosphate + Undecaprenyl diphosphate  (cytosol)
   Genes: BD72_RS22440

39. URFGTT, EC 2.1.1.-
   2-Octaprenyl-6-methoxy-1,4-benzoquinone + S-Adenosyl-L-methionine → 2-Octaprenyl-3-methyl-6-methoxy-1,4-benzoquinone + S-Adenosyl-L-homocysteine + H+  (cytosol)
   Genes: 868210.3.4617_13.peg

Genes: BD72_RS03250, WP_000192748.1, BD72_RS07980, BD72_RS22850, WP_000964131.1, BD72_RS10195, WP_000769961.1, WP_000372367.1, BD72_RS10200, WP_000423729.1, BD72_RS17175, BD72_RS05635, 868210.3.4527_5_4.peg, BD72_RS02810, BD72_RS01635, WP_001272796.1, BD72_RS17380, BD72_RS07100, BD72_RS05505, BD72_RS22555, 868210.3.3860_3.peg, BD72_RS03220, BD72_RS03215, BD72_RS22860, BD72_RS22835, WP_000016559.1, BD72_RS22845, BD72_RS22830, WP_000919231.1, WP_000044868.1, BD72_RS02035, WP_001016695.1, WP_001305111.1, WP_001440570.1, BD72_RS07110, BD72_RS22440, 868210.3.4617_13.peg